Fatty Acid Degradation in Levilactobacillus brevis
Subsystem of Lactobacillus brevis TMW 1.6 (Tjmoutinho/Lactobacillus), a genome-scale metabolic model of Levilactobacillus brevis. It holds 3 reactions and 8 genes.
The model file names no subsystems; reactions are grouped by the subsystem or pathway that their identifiers have in BiGG, VMH, KEGG or MetaCyc, so a group may be only a fragment of its pathway.

1. (S)-3-Hydroxybutanoyl-CoA:NAD+ oxidoreductase, EC 1.1.1.211, 1.1.1.35
   NAD + (S)-3-Hydroxybutyryl-CoA ⇌ NADH + H+ + Acetoacetyl-CoA  (cytosol)
   Genes: 1580__SBML_DOT3SBML_DOT__peg_._882 or 1580__SBML_DOT3SBML_DOT__peg_._882

2. Acetyl-CoA:acetyl-CoA C-acetyltransferase, EC 2.3.1.9
   2 Acetyl-CoA ⇌ CoA + Acetoacetyl-CoA  (cytosol)
   Genes: 1580__SBML_DOT3SBML_DOT__peg_._1617 or 1580__SBML_DOT3SBML_DOT__peg_._1617

3. primary_alcohol:NAD+ oxidoreductase, EC 1.1.1.1, 1.1.1.71
   NAD + 1-Alcohol ⇌ NADH + H+ + RCHO  (cytosol)
   Genes: 1580__SBML_DOT3SBML_DOT__peg_._107 or 1580__SBML_DOT3SBML_DOT__peg_._1228 or 1580__SBML_DOT3SBML_DOT__peg_._1370 or 1580__SBML_DOT3SBML_DOT__peg_._1569 or 1580__SBML_DOT3SBML_DOT__peg_._1704 or 1580__SBML_DOT3SBML_DOT__peg_._266

Genes: 1580__SBML_DOT3SBML_DOT__peg_._882, 1580__SBML_DOT3SBML_DOT__peg_._1617, 1580__SBML_DOT3SBML_DOT__peg_._107, 1580__SBML_DOT3SBML_DOT__peg_._1228, 1580__SBML_DOT3SBML_DOT__peg_._1370, 1580__SBML_DOT3SBML_DOT__peg_._1569, 1580__SBML_DOT3SBML_DOT__peg_._1704, 1580__SBML_DOT3SBML_DOT__peg_._266